A KEGG organism pathway
Organism: Helicobacter pylori Rif2 (Prokaryotes > Bacteria > Campylobacterota > Helicobacter)
The steps and any description are KEGG's general ones. This genome's genes are matched to them by orthology.
Only part of this genome's gene assignments is listed here.

Reaction sequence 1
1. D-Fructose 6-phosphate + D-Glyceraldehyde 3-phosphate <=> D-Erythrose 4-phosphate + D-Xylulose 5-phosphate (R01067, EC 2.2.1.1). Catalysed by transketolase: C730_05620.
2. D-Erythrose 4-phosphate + D-Fructose 6-phosphate <=> Sedoheptulose 7-phosphate + D-Glyceraldehyde 3-phosphate. Sedoheptulose 7-phosphate + D-Glyceraldehyde 3-phosphate <=> D-Erythrose 4-phosphate + D-Fructose 6-phosphate (R08575, EC 2.2.1.2). Catalysed by transaldolase: C730_07750.
3. Sedoheptulose 7-phosphate + D-Glyceraldehyde 3-phosphate <=> D-Ribose 5-phosphate + D-Xylulose 5-phosphate (R01641, EC 2.2.1.1). Catalysed by transketolase: C730_05620.
4. D-Xylulose 5-phosphate <=> D-Ribulose 5-phosphate. D-Ribulose 5-phosphate <=> D-Xylulose 5-phosphate (R01529, EC 5.1.3.1). Catalysed by ribulose-phosphate 3-epimerase: C730_07165.
5. D-Ribulose 5-phosphate <=> D-Ribose 5-phosphate. D-Ribose 5-phosphate <=> D-Ribulose 5-phosphate (R01056, EC 5.3.1.6). Catalysed by ribose 5-phosphate isomerase B: C730_02965.

Reaction sequence 2
1. beta-D-Glucose 6-phosphate => D-Glucono-1,5-lactone 6-phosphate. beta-D-Glucose 6-phosphate + NADP+ <=> D-Glucono-1,5-lactone 6-phosphate + NADPH + H+ (R02736, EC 1.1.1.363, 1.1.1.49). Catalysed by glucose-6-phosphate 1-dehydrogenase: C730_05680.
2. D-Glucono-1,5-lactone 6-phosphate => 6-Phospho-D-gluconate. D-Glucono-1,5-lactone 6-phosphate + H2O <=> 6-Phospho-D-gluconate (R02035, EC 3.1.1.31). Catalysed by 6-phosphogluconolactonase: C730_05685.
3. 6-Phospho-D-gluconate => 2-Dehydro-3-deoxy-6-phospho-D-gluconate. 6-Phospho-D-gluconate <=> 2-Dehydro-3-deoxy-6-phospho-D-gluconate + H2O (R02036, EC 4.2.1.12). Catalysed by phosphogluconate dehydratase: C730_05675.
4. 2-Dehydro-3-deoxy-6-phospho-D-gluconate <=> D-Glyceraldehyde 3-phosphate + Pyruvate (R05605, EC 4.1.2.14). Catalysed by 2-dehydro-3-deoxyphosphogluconate aldolase / (4S)-4-hydroxy-2-oxoglutarate aldolase: C730_05670.

Reaction sequence 3
1. Oxaloacetate + Acetyl-CoA <=> Citrate. Citrate + CoA <=> Acetyl-CoA + H2O + Oxaloacetate (R00351, EC 2.3.3.1). Catalysed by citrate synthase: gltA (C730_00120).
2. Citrate => Isocitrate. Citrate <=> cis-Aconitate + H2O (R01325, EC 4.2.1.3). Catalysed by aconitate hydratase 2 / 2-methylisocitrate dehydratase: C730_04010. Then: Isocitrate <=> cis-Aconitate + H2O (R01900, EC 4.2.1.3). Catalysed by aconitate hydratase 2 / 2-methylisocitrate dehydratase: C730_04010. Alternatively: Citrate <=> Isocitrate (R01324, EC 4.2.1.3). Catalysed by aconitate hydratase 2 / 2-methylisocitrate dehydratase: C730_04010.
3. Isocitrate => 2-Oxoglutarate. Isocitrate + NADP+ <=> Oxalosuccinate + NADPH + H+ (R01899, EC 1.1.1.42). Catalysed by isocitrate dehydrogenase: C730_00125. Then: Oxalosuccinate <=> 2-Oxoglutarate + CO2 (R00268, EC 1.1.1.42). Catalysed by isocitrate dehydrogenase: C730_00125. Alternatively: Isocitrate + NADP+ <=> 2-Oxoglutarate + CO2 + NADPH + H+ (R00267, EC 1.1.1.42). Catalysed by isocitrate dehydrogenase: C730_00125.

Reaction sequence 4
1. L-Serine => O-Acetyl-L-serine. L-Serine + Acetyl-CoA <=> O-Acetyl-L-serine + CoA (R00586, EC 2.3.1.30). Catalysed by serine O-acetyltransferase: C730_06270.
2. O-Acetyl-L-serine + Hydrogen sulfide => L-Cysteine. O-Acetyl-L-serine + Hydrogen sulfide <=> L-Cysteine + Acetate (R00897, EC 2.5.1.47). Catalysed by cysteine synthase: C730_00525.

Reaction sequence 5 (genes listed for only part of it)
1. CO2 + D-Ribulose 1,5-bisphosphate => 3-Phospho-D-glycerate. Reaction R00024.
2. 3-Phospho-D-glycerate <=> 3-Phospho-D-glyceroyl phosphate. ATP + 3-Phospho-D-glycerate <=> ADP + 3-Phospho-D-glyceroyl phosphate (R01512, EC 2.7.2.3). Catalysed by phosphoglycerate kinase: pgk (C730_06950).
3. 3-Phospho-D-glyceroyl phosphate <=> D-Glyceraldehyde 3-phosphate. D-Glyceraldehyde 3-phosphate + Orthophosphate + NAD+ <=> 3-Phospho-D-glyceroyl phosphate + NADH + H+ (R01061, EC 1.2.1.12). Catalysed by glyceraldehyde 3-phosphate dehydrogenase (phosphorylating): C730_04745, C730_06955.
4. D-Glyceraldehyde 3-phosphate <=> Glycerone phosphate (R01015, EC 5.3.1.1). Catalysed by triosephosphate isomerase (TIM): tpiA (C730_00965).
5. D-Glyceraldehyde 3-phosphate + Glycerone phosphate <=> D-Fructose 1,6-bisphosphate. D-Fructose 1,6-bisphosphate <=> Glycerone phosphate + D-Glyceraldehyde 3-phosphate (R01068, EC 4.1.2.13). Catalysed by fructose-bisphosphate aldolase, class II: C730_00875.
6. D-Fructose 1,6-bisphosphate => D-Fructose 6-phosphate. D-Fructose 1,6-bisphosphate + H2O <=> D-Fructose 6-phosphate + Orthophosphate (R00762, EC 3.1.3.11). Catalysed by fructose-1,6-bisphosphatase I: C730_07160.
7. D-Fructose 6-phosphate + D-Glyceraldehyde 3-phosphate <=> D-Erythrose 4-phosphate + D-Xylulose 5-phosphate. Reaction R01067 (C730_05620), as in step 1 of reaction sequence 1.
8. D-Erythrose 4-phosphate + Glycerone phosphate => Sedoheptulose 1,7-bisphosphate. Sedoheptulose 1,7-bisphosphate <=> Glycerone phosphate + D-Erythrose 4-phosphate (R01829, EC 4.1.2.13). Catalysed by fructose-bisphosphate aldolase, class II: C730_00875.
9. From the product of step 7: D-Erythrose 4-phosphate + D-Fructose 6-phosphate <=> Sedoheptulose 7-phosphate + D-Glyceraldehyde 3-phosphate. Reaction R08575 (C730_07750), as in step 2 of reaction sequence 1.
10. From the product of step 8: Sedoheptulose 1,7-bisphosphate => Sedoheptulose 7-phosphate. Reaction R01845.
11. Sedoheptulose 7-phosphate + D-Glyceraldehyde 3-phosphate <=> D-Ribose 5-phosphate + D-Xylulose 5-phosphate. Reaction R01641 (C730_05620), as in step 3 of reaction sequence 1.
12. D-Ribose 5-phosphate <=> D-Ribulose 5-phosphate. Reaction R01056 (C730_02965), as in step 5 of reaction sequence 1.
13. From the product of step 11: D-Xylulose 5-phosphate <=> D-Ribulose 5-phosphate. Reaction R01529 (C730_07165), as in step 4 of reaction sequence 1.
14. D-Ribulose 5-phosphate => D-Ribulose 1,5-bisphosphate. Reaction R01523.

Reaction sequence 6 (genes listed for only part of it)
1. beta-D-Glucose 6-phosphate => D-Glucono-1,5-lactone 6-phosphate. Reaction R02736 (C730_05680), as in step 1 of reaction sequence 2. Alternatively: beta-D-Glucose 6-phosphate + NAD+ <=> D-Glucono-1,5-lactone 6-phosphate + NADH + H+ (R10907, EC 1.1.1.363). Catalysed by glucose-6-phosphate 1-dehydrogenase: C730_05680.
2. D-Glucono-1,5-lactone 6-phosphate => 6-Phospho-D-gluconate. Reaction R02035 (C730_05685), as in step 2 of reaction sequence 2.
3. 6-Phospho-D-gluconate => D-Ribulose 5-phosphate. Reaction R01528 or R10221.
4. D-Ribulose 5-phosphate <=> D-Xylulose 5-phosphate. Reaction R01529 (C730_07165), as in step 4 of reaction sequence 1.
5. From the product of step 3: D-Ribulose 5-phosphate <=> D-Ribose 5-phosphate. Reaction R01056 (C730_02965), as in step 5 of reaction sequence 1.
6. D-Ribose 5-phosphate + D-Xylulose 5-phosphate <=> Sedoheptulose 7-phosphate + D-Glyceraldehyde 3-phosphate. Reaction R01641 (C730_05620), as in step 3 of reaction sequence 1.
7. Sedoheptulose 7-phosphate + D-Glyceraldehyde 3-phosphate <=> D-Erythrose 4-phosphate + D-Fructose 6-phosphate. Reaction R08575 (C730_07750), as in step 2 of reaction sequence 1.
8. D-Erythrose 4-phosphate + D-Xylulose 5-phosphate <=> D-Fructose 6-phosphate + D-Glyceraldehyde 3-phosphate. Reaction R01067 (C730_05620), as in step 1 of reaction sequence 1.
9. D-Fructose 6-phosphate <=> alpha-D-Glucose 6-phosphate. alpha-D-Glucose 6-phosphate <=> D-Fructose 6-phosphate (R13199, EC 5.3.1.9). Catalysed by glucose-6-phosphate isomerase: pgi (C730_06020).
10. alpha-D-Glucose 6-phosphate <=> beta-D-Glucose 6-phosphate (R02739, EC 5.3.1.9). Catalysed by glucose-6-phosphate isomerase: pgi.

Reaction sequence 7 (genes listed for only part of it)
1. alpha-D-Glucose => alpha-D-Glucose 6-phosphate. ATP + alpha-D-Glucose <=> ADP + alpha-D-Glucose 6-phosphate (R01786, EC 2.7.1.2). Catalysed by glucokinase: glk (C730_05690).
2. alpha-D-Glucose 6-phosphate <=> D-Fructose 6-phosphate. Reaction R13199 (pgi), as in step 9 of reaction sequence 6.
3. D-Fructose 6-phosphate => D-Fructose 1,6-bisphosphate. Reaction R00756 or R05805.
4. D-Fructose 1,6-bisphosphate <=> Glycerone phosphate + D-Glyceraldehyde 3-phosphate. Reaction R01068 (C730_00875), as in step 5 of reaction sequence 5.
5. Glycerone phosphate <=> D-Glyceraldehyde 3-phosphate. Reaction R01015 (tpiA), as in step 4 of reaction sequence 5.
6. D-Glyceraldehyde 3-phosphate <=> 3-Phospho-D-glyceroyl phosphate. Reaction R01061 (C730_04745, C730_06955), as in step 3 of reaction sequence 5.
7. 3-Phospho-D-glyceroyl phosphate <=> 3-Phospho-D-glycerate. Reaction R01512 (pgk), as in step 2 of reaction sequence 5.
8. 3-Phospho-D-glycerate <=> 2-Phospho-D-glycerate. 2-Phospho-D-glycerate <=> 3-Phospho-D-glycerate (R01518, EC 5.4.2.12). Catalysed by 2,3-bisphosphoglycerate-independent phosphoglycerate mutase: C730_05010.
9. 2-Phospho-D-glycerate <=> Phosphoenolpyruvate. 2-Phospho-D-glycerate <=> Phosphoenolpyruvate + H2O (R00658, EC 4.2.1.11). Catalysed by enolase 1/2/3: eno (C730_00770).
10. Phosphoenolpyruvate => Pyruvate. Reaction R00200.

Reaction sequence 8 (genes listed for only part of it)
1. Acetyl-CoA + Oxaloacetate <=> Citrate. Reaction R00351 (gltA), as in step 1 of reaction sequence 3.
2. Citrate => Isocitrate. Reaction R01325 (C730_04010), as in step 2 of reaction sequence 3. Then: Reaction R01900 (C730_04010), as in step 2 of reaction sequence 3. Alternatively: Reaction R01324 (C730_04010), as in step 2 of reaction sequence 3.
3. Isocitrate => 2-Oxoglutarate. Reaction R01899 (C730_00125), as in step 3 of reaction sequence 3. Then: Reaction R00268 (C730_00125), as in step 3 of reaction sequence 3. Alternatively: Reaction R00267 (C730_00125), as in step 3 of reaction sequence 3.
4. 2-Oxoglutarate + Enzyme N6-(lipoyl)lysine => [Dihydrolipoyllysine-residue succinyltransferase] S-succinyldihydrolipoyllysine. Reaction R00621 then R03316 or R01700.
5. [Dihydrolipoyllysine-residue succinyltransferase] S-succinyldihydrolipoyllysine => Succinyl-CoA + Enzyme N6-(dihydrolipoyl)lysine. Reaction R02570.
6. Enzyme N6-(dihydrolipoyl)lysine => Enzyme N6-(lipoyl)lysine. Reaction R07618.
  Alternative to steps 4-5: 2-Oxoglutarate <=> Succinyl-CoA. 2 Reduced ferredoxin + Succinyl-CoA + CO2 + 2 H+ <=> 2 Oxidized ferredoxin + 2-Oxoglutarate + CoA (R01197, EC 1.2.7.11, 1.2.7.3). Catalysed by 2-oxoglutarate/2-oxoacid ferredoxin oxidoreductase subunit alpha: oorA (C730_03045); 2-oxoglutarate/2-oxoacid ferredoxin oxidoreductase subunit beta: oorB (C730_03050); 2-oxoglutarate ferredoxin oxidoreductase subunit delta: oorD (C730_03040); 2-oxoglutarate ferredoxin oxidoreductase subunit gamma: oorC (C730_03055).
7. Succinyl-CoA <=> Succinate. Reaction R00405 or R00432 or R00727 or R10343.
8. Succinate <=> Fumarate. Reaction R02164.
9. Fumarate <=> (S)-Malate. (S)-Malate <=> Fumarate + H2O (R01082, EC 4.2.1.2). Catalysed by fumarate hydratase, class II: fumC (C730_06850).
10. (S)-Malate => Oxaloacetate. (S)-Malate + Quinone <=> Oxaloacetate + Hydroquinone (R00361, EC 1.1.5.4). Catalysed by malate dehydrogenase (quinone): C730_00420.

Reaction sequence 9 (genes listed for only part of it)
1. 3-Phospho-D-glycerate => 3-Phosphonooxypyruvate. 3-Phospho-D-glycerate + NAD+ <=> 3-Phosphonooxypyruvate + NADH + H+ (R01513, EC 1.1.1.95). Catalysed by D-3-phosphoglycerate dehydrogenase / 2-oxoglutarate reductase: C730_02015.
2. 3-Phosphonooxypyruvate => O-Phospho-L-serine. Reaction R04173.
3. O-Phospho-L-serine => L-Serine. O-Phospho-L-serine + H2O <=> L-Serine + Orthophosphate (R00582, EC 3.1.3.3). Catalysed by phosphoserine phosphatase: C730_03375.

Further reactions
  Acetyl-CoA => Malonyl-CoA. ATP + Acetyl-CoA + HCO3- <=> ADP + Orthophosphate + Malonyl-CoA (R00742, EC 6.4.1.2). Catalysed by acetyl-CoA carboxylase, biotin carboxylase subunit: C730_01880; acetyl-CoA carboxylase carboxyl transferase subunit alpha: C730_02875; acetyl-CoA carboxylase carboxyl transferase subunit beta: C730_04895; acetyl-CoA carboxylase biotin carboxyl carrier protein: C730_01885.
  Acetoacetyl-CoA <=> Acetyl-CoA. 2 Acetyl-CoA <=> CoA + Acetoacetyl-CoA (R00238, EC 2.3.1.9). Catalysed by acetyl-CoA C-acetyltransferase: C730_03560.
  Acetyl-CoA <=> Pyruvate. 2 Reduced ferredoxin + Acetyl-CoA + CO2 + 2 H+ <=> 2 Oxidized ferredoxin + Pyruvate + CoA (R01196, EC 1.2.7.1, 1.2.7.11). Catalysed by pyruvate ferredoxin oxidoreductase alpha subunit: porA (C730_05725); pyruvate ferredoxin oxidoreductase beta subunit: C730_05730; pyruvate ferredoxin oxidoreductase delta subunit: porD (C730_05720); pyruvate ferredoxin oxidoreductase gamma subunit: C730_05715; 2-oxoglutarate/2-oxoacid ferredoxin oxidoreductase subunit alpha: oorA; 2-oxoglutarate/2-oxoacid ferredoxin oxidoreductase subunit beta: oorB.
  Pyruvate => Phosphoenolpyruvate. ATP + Pyruvate + H2O <=> AMP + Phosphoenolpyruvate + Orthophosphate (R00199, EC 2.7.9.2). Catalysed by pyruvate, water dikinase: C730_00595.
  Acetyl-CoA <=> Pyruvate. Pyruvate + CoA + Oxidized flavodoxin <=> Acetyl-CoA + CO2 + Reduced flavodoxin (R10866, EC 1.2.8.1). Catalysed by pyruvate synthase (flavodoxin) subunit A: porA; pyruvate synthase (flavodoxin) subunit B: C730_05730; pyruvate synthase (flavodoxin) subunit C: C730_05715; pyruvate synthase (flavodoxin) subunit D: porD.
  Hydrogen peroxide => Oxygen. 2 Hydrogen peroxide <=> Oxygen + 2 H2O (R00009, EC 1.11.1.6). Catalysed by catalase: C730_02495, C730_04490.
  Glycine => L-Serine. 5,10-Methylenetetrahydrofolate + Glycine + H2O <=> Tetrahydrofolate + L-Serine (R00945, EC 2.1.2.1). Catalysed by glycine hydroxymethyltransferase: C730_00910.
  Acetate <=> Acetyl phosphate. ATP + Acetate <=> ADP + Acetyl phosphate (R00315, EC 2.7.2.1). Catalysed by acetate kinase: C730_04645.
  Acetate => Acetyl-CoA. ATP + Acetate + CoA <=> AMP + Diphosphate + Acetyl-CoA (R00235, EC 6.2.1.1). Catalysed by acetyl-CoA synthetase: C730_05405.
  10-Formyltetrahydrofolate => 5,10-Methenyltetrahydrofolate. 5,10-Methenyltetrahydrofolate + H2O <=> 10-Formyltetrahydrofolate + H+ (R01655, EC 3.5.4.9). Catalysed by methylenetetrahydrofolate dehydrogenase (NADP+) / methenyltetrahydrofolate cyclohydrolase: C730_02980.
  5,10-Methenyltetrahydrofolate => 5,10-Methylenetetrahydrofolate. 5,10-Methylenetetrahydrofolate + NADP+ <=> 5,10-Methenyltetrahydrofolate + NADPH (R01220, EC 1.5.1.5). Catalysed by methylenetetrahydrofolate dehydrogenase (NADP+) / methenyltetrahydrofolate cyclohydrolase: C730_02980.
  D-Ribose 5-phosphate <=> 5-Phospho-alpha-D-ribose 1-diphosphate. ATP + D-Ribose 5-phosphate <=> AMP + 5-Phospho-alpha-D-ribose 1-diphosphate (R01049, EC 2.7.6.1). Catalysed by ribose-phosphate pyrophosphokinase: C730_03825.
  (Z)-But-2-ene-1,2,3-tricarboxylate <=> (2S,3R)-3-Hydroxybutane-1,2,3-tricarboxylate. (2S,3R)-3-Hydroxybutane-1,2,3-tricarboxylate <=> (Z)-But-2-ene-1,2,3-tricarboxylate + H2O (R04425, EC 4.2.1.99). Catalysed by aconitate hydratase 2 / 2-methylisocitrate dehydratase: C730_04010.
  alpha-D-Glucose 6-phosphate <=> beta-D-Fructose 6-phosphate (R02740, EC 5.3.1.9). Catalysed by glucose-6-phosphate isomerase: pgi.
  L-Serine => Ammonia + Pyruvate. L-Serine <=> Pyruvate + Ammonia (R00220, EC 4.3.1.17). Catalysed by L-serine dehydratase: C730_00650.
  Formamide => Formate + Ammonia. Formamide + H2O <=> Formate + Ammonia (R00524, EC 3.5.1.49). Catalysed by formamidase: amiF (C730_06400).

This pathway is Carbon metabolism - Helicobacter pylori Rif2.
KEGG pathway hei01200
Class: Pathway map

Modules complete in this genome
  Cysteine biosynthesis, serine => cysteine (M00021)
  Citrate cycle, first carbon oxidation, oxaloacetate => 2-oxoglutarate (M00010)
  PRPP biosynthesis, ribose-5P => PRPP (M00005)
  Pentose phosphate pathway, non-oxidative phase, fructose-6P => ribose-5P (M00007)
  Entner-Doudoroff pathway, glucose-6P => glyceraldehyde-3P + pyruvate (M00008)
  Pyruvate oxidation, pyruvate => acetyl-CoA (M00307)
